nitrate reduction X (dissimilatory, periplasmic) in an organism or community that the file does not name
Subsystem of filtered-Reactions.tbl (DriesClose/Validation-PaRMMoSaHN), a genome-scale metabolic model of an organism or community that the file does not name. It holds 7 reactions and 1 gene.

- Glycerol-3-phosphate + Menaquinone 7 → Glycerone-phosphate + mql7 in the cytosol. glycerol-3-phosphate dehydrogenase (menaquinone 7) (EC 1.1.5.3), encoded by KDHFCO_05760.
- Glycerol-3-phosphate + Ubiquinone-8 → Glycerone-phosphate + Ubiquinol-8 in the cytosol. sn-glycerol 3-phosphate:ubiquinone-8 oxidoreductase (EC 1.1.5.3), encoded by KDHFCO_05760.
- Glycerol-3-phosphate + Menaquinone 8 → Glycerone-phosphate + Menaquinol 8 in the cytosol. glycerol-3-phosphate dehydrogenase (menaquinone-8) (EC 1.1.5.3), encoded by KDHFCO_05760.
- Glycerol-3-phosphate + 2-Demethylmenaquinone 8 → Glycerone-phosphate + 2-Demethylmenaquinol 8 in the cytosol. anaerobic glycerol-3-phosphate dehydrogenase (EC 1.1.5.3), encoded by KDHFCO_05760.
- Glycerol-3-phosphate + methylmenaquinone 7 → Glycerone-phosphate + methymenaquinol 7 in the cytosol. glycerol-3-phosphate dehydrogenase (methylmenaquinone 7) (EC 1.1.5.3), encoded by KDHFCO_05760.
- Glycerol-3-phosphate + Q → Glycerone-phosphate + QH2 in the cytosol. sn-glycerol 3-phosphate:ubiquinone oxidoreductase (EC 1.1.5.3), encoded by KDHFCO_05760.
- Glycerol-3-phosphate + Chinone → Glycerone-phosphate + Quinol in the cytosol. sn-glycerol 3-phosphate:quinone oxidoreductase (EC 1.1.5.3), encoded by KDHFCO_05760.